Andres (Talon-Jost/SynCom): methanol oxidation to formaldehyde IV
Organism: an organism or community that the file does not name
3 reactions and 4 genes.

1. hydrogen-peroxide:hydrogen-peroxide oxidoreductase, EC 1.11.1.6, 1.11.1.21
   2 H2O2 → 2 H2O + O2  (cytosol)
   Genes: gnl_DSMZ_unitig_0_quiver_consensus_6124281_6122779 or gnl_DSMZ_unitig_0_quiver_consensus_6314165_6312720 or gnl_DSMZ_unitig_0_quiver_consensus_89225_91276

2. methanol:hydrogen-peroxide oxidoreductase, EC 1.11.1.6, 1.11.1.21
   H2O2 + Methanol → 2 H2O + Formaldehyde  (cytosol)
   Genes: gnl_DSMZ_unitig_0_quiver_consensus_4292582_4291680 or gnl_DSMZ_unitig_0_quiver_consensus_6124281_6122779 or gnl_DSMZ_unitig_0_quiver_consensus_6314165_6312720 or gnl_DSMZ_unitig_0_quiver_consensus_89225_91276

3. Hydorogen-peroxide:hydrogen-peroxide oxidoreductase, EC 1.11.1.6, 1.11.1.21
   4 O2 + 2 3-Hydroxyanthranilate → 2 H+ + 2 H2O2 + 2 O2- + Cinnavalininate  (cytosol)
   Genes: gnl_DSMZ_unitig_0_quiver_consensus_6124281_6122779 or gnl_DSMZ_unitig_0_quiver_consensus_6314165_6312720 or gnl_DSMZ_unitig_0_quiver_consensus_89225_91276